One subsystem of bin26.mdl (vicru93/Community-scale-metabolic-modelling-in-AD), a genome-scale metabolic model of an organism or community that the file does not name: 5 reactions and 2 genes.
The model file names no subsystems; reactions are grouped by the subsystem or pathway that their identifiers have in BiGG, VMH, KEGG or MetaCyc, so a group may be only a fragment of its pathway.

1. nitrous-oxide:NAD+ oxidoreductase, EC 1.7.1.14
   NADH [cytosol] + H+ [cytosol] + 2 NO [extracellular space] -> H2O [cytosol] + NAD [cytosol] + Nitrous oxide [extracellular space]
   Genes: bin26.fa_assembly.RAST.CDS.668 and bin26.fa_assembly.RAST.CDS.668_mRNA

2. carbamate hydro-lyase, EC 3.5.1.110, 4.2.1.104
   2 H+ + Carbamate -> CO2 + NH3  (cytosol)

3. carbonate hydro-lyase (carbon-dioxide-forming), EC 4.2.1.1
   H2O + CO2 -> H+ + H2CO3  (cytosol)

4. nitrite Reductase (Menaquinole-8, periplasm)
   2 H2O + NH3 + 3 Menaquinone 8 -> Nitrite + 2 H+ + 3 Menaquinol 8  (cytosol)

5. ammonia:ferricytochrome-c oxidoreductase, EC 1.7.2.2
   8 H+ + Nitrite + 6 Cytochrome c2+ -> 2 H2O + NH3 + 6 Cytochrome c3+  (cytosol)

Subsystem: Nitrogen metabolism